Purine metabolism in Mycoplasma gallisepticum NC08_2008.031-4-3P
Subsystem of Path2Models BMID000000142461, a genome-scale metabolic model of Mycoplasma gallisepticum NC08_2008.031-4-3P. It holds 36 reactions and 22 genes.
The model assigns no subsystems; reactions are grouped by the KEGG pathway of their KEGG reaction, so a group may be only a fragment of its pathway. Arrows are two-way because the pipeline did not curate directions.

1. ATP:pyruvate 2-O-phosphotransferase (MNXR4545_i), EC 2.7.1.40
   pyruvate + ATP <=> H(+) + ADP + phosphoenolpyruvate  (intracellular)
   Genes: HFMG08NCA_3539

2. GTP:pyruvate 2-O-phosphotransferase (MNXR59149_i), EC 2.7.1.40
   H(+) + pyruvate + GTP <=> H(+) + GDP(2-) + phosphoenolpyruvate  (intracellular)
   Genes: HFMG08NCA_3539

3. 2'-Deoxyguanosine 5'-diphosphate:oxidized-thioredoxin 2'-oxidoreductase (MNXR55888_i), EC 1.17.4.1
   thioredoxin + GDP(2-) <=> thioredoxin disulfide + H2O + dGDP  (intracellular)
   Genes: HFMG08NCA_0328 or HFMG08NCA_0340

4. ATP:dGMP phosphotransferase (MNXR55214_i), EC 2.7.4.12, 2.7.4.8
   dGDP + ADP <=> ATP + dGMP(2-)  (intracellular)
   Genes: HFMG08NCA_4816

5. dGTP:pyruvate 2-O-phosphotransferase (MNXR59293_i), EC 2.7.1.40
   pyruvate + dGTP(3-) <=> H(+) + dGDP + phosphoenolpyruvate  (intracellular)
   Genes: HFMG08NCA_3539

6. ATP:dGDP phosphotransferase (MNXR55762_i), EC 2.7.4.6
   H(+) + ATP + dGDP <=> dGTP(3-) + ADP  (intracellular)
   Genes: HFMG08NCA_3539

7. Deoxyguanosine 5'-triphosphate:DNA deoxynucleotidyltransferase (DNA-directed) (MNXR14583_i), EC 2.7.7.7
   diphosphate(3-) + DNA <=> dGTP(3-) + DNA  (intracellular)
   Genes: HFMG08NCA_0672 or HFMG08NCA_1920 or HFMG08NCA_1933 or HFMG08NCA_4289 or HFMG08NCA_4588 or HFMG08NCA_5342 or HFMG08NCA_5403

8. Deoxyadenosine 5'-triphosphate:DNA deoxynucleotidyltransferase (DNA-directed) (MNXR14582_i), EC 2.7.7.7
   diphosphate(3-) + DNA <=> dATP + DNA  (intracellular)
   Genes: HFMG08NCA_0672 or HFMG08NCA_1920 or HFMG08NCA_1933 or HFMG08NCA_4289 or HFMG08NCA_4588 or HFMG08NCA_5342 or HFMG08NCA_5403

9. dATP:pyruvate 2-O-phosphotransferase (MNXR59224_i), EC 2.7.1.40
   pyruvate + dATP <=> H(+) + dADP + phosphoenolpyruvate  (intracellular)
   Genes: HFMG08NCA_3539

10. 2'-Deoxyadenosine 5'-diphosphate:oxidized-thioredoxin 2'-oxidoreductase (MNXR55886_i), EC 1.17.4.1
   thioredoxin + ADP <=> thioredoxin disulfide + H2O + dADP  (intracellular)
   Genes: HFMG08NCA_0328 or HFMG08NCA_0340

11. ATP:dAMP phosphotransferase (MNXR55198_i), EC 2.7.4.11, 2.7.4.3
   dADP + ADP <=> ATP + dAMP  (intracellular)
   Genes: HFMG08NCA_0460

12. ATP:dADP phosphotransferase (MNXR55765_i), EC 2.7.4.6
   ATP + dADP <=> dATP + ADP  (intracellular)
   Genes: HFMG08NCA_3539

13. ATP:GMP phosphotransferase (MNXR55568_i), EC 2.7.4.8
   H(+) + GMP(3-) + ATP <=> GDP(2-) + ADP  (intracellular)
   Genes: HFMG08NCA_4816

14. ATP:GDP phosphotransferase (MNXR55757_i), EC 2.7.4.6, 2.7.4.8
   H(+) + GTP + ADP <=> ATP + GDP(2-)  (intracellular)
   Genes: HFMG08NCA_3539

15. ATP:D-ribose-5-phosphate diphosphotransferase (MNXR55861_i), EC 2.7.6.1
   H(+) + AMP + 5-phosphoribosyl diphosphate <=> ATP + D-ribose 5-phosphate  (intracellular)
   Genes: HFMG08NCA_4345

16. 5'-Inosinate phosphoribohydrolase (MNXR56494_i), EC 3.2.2.12
   hypoxanthine + D-ribose 5-phosphate <=> IMP(2-) + H2O  (intracellular)
   Genes: HFMG08NCA_0172

17. IMP:diphosphate phospho-D-ribosyltransferase (MNXR55640_i), EC 2.4.2.8
   hypoxanthine + 5-phosphoribosyl diphosphate <=> diphosphate(3-) + IMP(2-)  (intracellular)
   Genes: HFMG08NCA_0172

18. ATP:polynucleotide adenylyltransferase (MNXR59150_i), EC 2.7.7.19, 2.7.7.48, 2.7.7.6
   ATP + A 3'-phosphopolynucleotide <=> diphosphate(3-) + A 3'-phosphopolynucleotide  (intracellular)
   Genes: HFMG08NCA_1686 or HFMG08NCA_1708 or HFMG08NCA_4733 or HFMG08NCA_4940

19. GTP:RNA guanylyltransferase (DNA-directed) (MNXR59156_i), EC 2.7.7.48, 2.7.7.6
   A 3'-phosphopolynucleotide + GTP <=> diphosphate(3-) + A 3'-phosphopolynucleotide  (intracellular)
   Genes: HFMG08NCA_1686 or HFMG08NCA_1708 or HFMG08NCA_4733 or HFMG08NCA_4940

20. AMP:diphosphate phospho-D-ribosyltransferase (MNXR54984_i), EC 2.4.2.7, 2.4.2.8
   adenine + 5-phosphoribosyl diphosphate <=> diphosphate(3-) + AMP  (intracellular)
   Genes: HFMG08NCA_1478

21. Xanthosine-5'-phosphate:ammonia ligase (AMP-forming) (MNXR2788_i), EC 6.3.4.1, 6.3.5.2
   2 H(+) + diphosphate(3-) + GMP(3-) + AMP <=> NH4(+) + 5'-xanthylate(2-) + ATP  (intracellular)
   Genes: HFMG08NCA_0113

22. Xanthosine-5'-phosphate:L-glutamine amido-ligase (AMP-forming) (MNXR32727_i), EC 6.3.4.1, 6.3.5.2
   H2O + 5'-xanthylate(2-) + ATP + L-glutamine zwitterion <=> 2 H(+) + diphosphate(3-) + GMP(3-) + AMP + L-glutamate  (intracellular)
   Genes: HFMG08NCA_0113

23. GMP:diphosphate 5-phospho-alpha-D-ribosyltransferase (MNXR55611_i), EC 2.4.2.22, 2.4.2.7, 2.4.2.8
   guanine + 5-phosphoribosyl diphosphate <=> diphosphate(3-) + GMP(3-)  (intracellular)
   Genes: HFMG08NCA_0172 or HFMG08NCA_1478

24. XMP:pyrophosphate phosphoribosyltransferase (MNXR56050_i), EC 2.4.2.22, 2.4.2.8
   9H-xanthine + 5-phosphoribosyl diphosphate <=> diphosphate(3-) + 5'-xanthylate(2-)  (intracellular)
   Genes: HFMG08NCA_0172

25. 1-(5'-Phosphoribosyl)-5-amino-4-imidazolecarboxamide:pyrophosphate phosphoribosyltransferase (MNXR54985_i), EC 2.4.2.7
   5-phosphoribosyl diphosphate + 5-amino-4-imidazolecarboxyamide <=> diphosphate(3-) + 5-amino-1-(5-phospho-D-ribosyl)imidazole-4-carboxamide(2-)  (intracellular)
   Genes: HFMG08NCA_1478

26. ATP:AMP phosphotransferase (MNXR479_i), EC 2.7.4.3
   AMP + ATP <=> 2 ADP  (intracellular)
   Genes: HFMG08NCA_0460

27. Deoxyinosine:orthophosphate ribosyltransferase (MNXR4527_i), EC 2.4.2.1, 2.4.2.4
   hypoxanthine + 2-deoxy-alpha-D-ribose 1-phosphate(2-) <=> phosphate + 2'-deoxyinosine  (intracellular)
   Genes: HFMG08NCA_4411

28. Adenosine:phosphate alpha-D-ribosyltransferase (MNXR4522_i), EC 2.4.2.1, 2.4.2.28
   adenosine + phosphate <=> adenine + alpha-D-ribose 1-phosphate(2-)  (intracellular)
   Genes: HFMG08NCA_4411

29. Deoxyadenosine:orthophosphate ribosyltransferase (MNXR4523_i), EC 2.4.2.1, 2.4.2.4
   adenine + 2-deoxy-alpha-D-ribose 1-phosphate(2-) <=> 2'-deoxyadenosine + phosphate  (intracellular)
   Genes: HFMG08NCA_4411

30. Adenosine ribohydrolase (MNXR56080_i), EC 3.2.2.1, 3.2.2.7, 3.2.2.8
   H2O + adenosine <=> adenine + beta-D-ribose  (intracellular)
   Genes: HFMG08NCA_4411

31. Xanthosine:orthophosphate ribosyltransferase (MNXR4528_i), EC 2.4.2.-, 2.4.2.1
   9H-xanthine + alpha-D-ribose 1-phosphate(2-) <=> xanthosine + phosphate  (intracellular)
   Genes: HFMG08NCA_4411

32. inosine:phosphate alpha-D-ribosyltransferase (MNXR4526_i), EC 2.4.2.1, 2.4.2.15, 2.4.2.44
   hypoxanthine + alpha-D-ribose 1-phosphate(2-) <=> inosine + phosphate  (intracellular)
   Genes: HFMG08NCA_4411

33. guanosine:phosphate alpha-D-ribosyltransferase (MNXR4524_i), EC 2.4.2.1, 2.4.2.15
   guanine + alpha-D-ribose 1-phosphate(2-) <=> guanosine + phosphate  (intracellular)
   Genes: HFMG08NCA_4411

34. Deoxyguanosine:orthophosphate ribosyltransferase (MNXR4525_i), EC 2.4.2.1, 2.4.2.4
   guanine + 2-deoxy-alpha-D-ribose 1-phosphate(2-) <=> 2'-deoxyguanosine + phosphate  (intracellular)
   Genes: HFMG08NCA_4411

35. ATP:GTP 3'-diphosphotransferase (MNXR55610_i), EC 2.7.6.5
   H(+) + AMP + guanosine 3'-diphosphate 5'-triphosphate <=> ATP + GTP  (intracellular)
   Genes: HFMG08NCA_1442

36. ATP:ADP phosphatransferase (MNXR883_i), EC 2.4.2.12, 2.7.4.6, 3.6.4.10
   ATP + ADP <=> ATP + ADP  (intracellular)
   Genes: HFMG08NCA_3539

Genes: HFMG08NCA_3539, HFMG08NCA_4345, HFMG08NCA_0328, HFMG08NCA_0340, HFMG08NCA_1686, HFMG08NCA_1708, HFMG08NCA_4733, HFMG08NCA_4940, HFMG08NCA_0672, HFMG08NCA_1920, HFMG08NCA_1933, HFMG08NCA_4289, HFMG08NCA_4588, HFMG08NCA_5342, HFMG08NCA_5403, HFMG08NCA_0460, HFMG08NCA_1478, HFMG08NCA_4411, HFMG08NCA_0113, HFMG08NCA_0172, HFMG08NCA_4816, HFMG08NCA_1442